AUG15_reduced_model_CF_ZeLa_P8_Bio144 (LewisLabUCSD/iCHO3K): GALACTOSE METABOLISM
Organism: an organism or community that the file does not name
10 reactions and 17 genes.

1. GapFill-R01100
   h2o + lactose <=> d-glucose + d-galactose  (cytosol)
   Genes: Lct

2. galactokinase (GALK)
   atp c10h12n5o13p3 + d-galactose => H+ + adp c10h12n5o10p2 + alpha-d-galactose 1-phosphate  (cytosol)
   Genes: Galk1 or Galk2

3. BiGGRxn35 (GALT), EC 2.7.7.10, 2.7.7.64
   H+ + Uridine 5'-triphosphate + alpha-d-galactose 1-phosphate <=> diphosphate + udpgalactose  (cytosol)
   Genes: Galt

4. UDPglucose 4-epimerase (UDPG4E), EC 5.1.3.2
   udpglucose <=> udpgalactose  (cytosol)
   Genes: Gale or LOC100759306

5. UDPglucose--hexose-1-phosphate uridylyltransferase (UGLT), EC 2.7.7.12
   udpglucose + alpha-d-galactose 1-phosphate <=> d-glucose 1-phosphate + udpgalactose  (cytosol)
   Genes: Galt

6. UTP-glucose-1-phosphate uridylyltransferase (GALU)
   H+ + Uridine 5'-triphosphate + d-glucose 1-phosphate <=> diphosphate + udpglucose  (cytosol)
   Genes: Ugp2

7. D-Galactose:NADP+ 1-oxidoreductase (GALOR), EC 1.1.1.21
   H+ + NADPH + d-galactose <=> NADP+ + galactitol  (cytosol)
   Genes: Akr1b1 or Akr1b8 or Akr1a1

8. b-galactosidase, extracellular (LACZe), EC 3.2.1.108, 3.2.1.23
   h2o + lactose c12h22o11 => d-galactose + d-glucose  (extracellular space)
   Genes: Lct or Glb1

9. b-galactosidase,lysosomal (LACZly), EC 3.2.1.108, 3.2.1.23
   h2o + lactose => d-galactose + d-glucose  (lysosome)
   Genes: (Ctsa and Glb1 and Galns and Neu1) or (Ctsa and Glb1)

10. UDPgalactose:D-glucose 4-beta-D-galactosyltransferase, Golgi apparatus (UGALGTg), EC 2.4.1.22
   udpgalactose + d-glucose => H+ + udp c9h11n2o12p2 + lactose c12h22o11  (Golgi apparatus)
   Genes: (B4galt1 and Lalba) or (B4galt2 and Lalba)